# Folate biosynthesis - Chryseobacterium sp. POL2
KEGG pathway chrp00790
Organism: Chryseobacterium sp. POL2 (Prokaryotes > Bacteria > Bacteroidota > Chryseobacterium)
Derived from the reference map by orthology, which does not show that the pathway is active here.
Only part of this genome's gene assignments is listed here.
Class: Metabolism > Metabolism of cofactors and vitamins

Tetrahydrobiopterin biosynthesis, GTP => BH4 (module M00842, partly present)
(1) GTP => Formamidopyrimidine nucleoside triphosphate. GTP + H2O <=> Formamidopyrimidine nucleoside triphosphate (R00428, EC 3.5.4.16). Catalysed by GTP cyclohydrolase IA: folE (G6R40_07005).
(2) Formamidopyrimidine nucleoside triphosphate => 2,5-Diaminopyrimidine nucleoside triphosphate. Formamidopyrimidine nucleoside triphosphate + H2O <=> 2,5-Diaminopyrimidine nucleoside triphosphate + Formate (R05046, EC 3.5.4.16). Catalysed by GTP cyclohydrolase IA: folE.
(3) 2,5-Diaminopyrimidine nucleoside triphosphate <=> 2,5-Diamino-6-(5'-triphosphoryl-3',4'-trihydroxy-2'-oxopentyl)-amino-4-oxopyrimidine (R05048, EC 3.5.4.16). Catalysed by GTP cyclohydrolase IA: folE.
(4) 2,5-Diamino-6-(5'-triphosphoryl-3',4'-trihydroxy-2'-oxopentyl)-amino-4-oxopyrimidine => 7,8-Dihydroneopterin 3'-triphosphate. 7,8-Dihydroneopterin 3'-triphosphate + H2O <=> 2,5-Diamino-6-(5'-triphosphoryl-3',4'-trihydroxy-2'-oxopentyl)-amino-4-oxopyrimidine (R04639, EC 3.5.4.16). Catalysed by GTP cyclohydrolase IA: folE.
(5) 7,8-Dihydroneopterin 3'-triphosphate => 6-Pyruvoyltetrahydropterin. 7,8-Dihydroneopterin 3'-triphosphate <=> 6-Pyruvoyltetrahydropterin + Triphosphate (R04286, EC 4.2.3.12). Catalysed by 6-pyruvoyltetrahydropterin/6-carboxytetrahydropterin synthase: queD (G6R40_05255).
(6) 6-Pyruvoyltetrahydropterin => Tetrahydrobiopterin. Reaction R08208.

Further reactions
  7,8-Dihydroneopterin => 6-(Hydroxymethyl)-7,8-dihydropterin. 7,8-Dihydroneopterin <=> Glycolaldehyde + 6-(Hydroxymethyl)-7,8-dihydropterin (R03504, EC 4.1.2.25). Catalysed by 7,8-dihydroneopterin aldolase/epimerase/oxygenase: folB (G6R40_12685).
  6-(Hydroxymethyl)-7,8-dihydropterin => 6-Hydroxymethyl-7,8-dihydropterin diphosphate. ATP + 6-(Hydroxymethyl)-7,8-dihydropterin <=> AMP + 6-Hydroxymethyl-7,8-dihydropterin diphosphate (R03503, EC 2.7.6.3). Catalysed by 2-amino-4-hydroxy-6-hydroxymethyldihydropteridine diphosphokinase: folK (G6R40_06835).
  6-(Hydroxymethyl)-7,8-dihydropterin => Dihydropteroate. 6-(Hydroxymethyl)-7,8-dihydropterin + 4-Aminobenzoate <=> Dihydropteroate + H2O (R03066, EC 2.5.1.15). Catalysed by dihydropteroate synthase: folP (G6R40_14245).
  6-Hydroxymethyl-7,8-dihydropterin diphosphate => Dihydropteroate. 6-Hydroxymethyl-7,8-dihydropterin diphosphate + 4-Aminobenzoate <=> Diphosphate + Dihydropteroate (R03067, EC 2.5.1.15). Catalysed by dihydropteroate synthase: folP.
  GTP => 2,5-Diamino-6-(5-phospho-D-ribosylamino)pyrimidin-4(3H)-one. GTP + 4 H2O <=> Formate + 2,5-Diamino-6-(5-phospho-D-ribosylamino)pyrimidin-4(3H)-one + 2 Orthophosphate (R00425, EC 3.5.4.25). Catalysed by GTP cyclohydrolase II: ribA (G6R40_08890); 3,4-dihydroxy 2-butanone 4-phosphate synthase / GTP cyclohydrolase II: ribB (G6R40_06810).
  7,8-Dihydroneopterin 3'-triphosphate => 6-Carboxy-5,6,7,8-tetrahydropterin. 7,8-Dihydroneopterin 3'-triphosphate + H2O <=> 6-Carboxy-5,6,7,8-tetrahydropterin + Acetaldehyde + Triphosphate (R09959, EC 4.1.2.50). Catalysed by 6-pyruvoyltetrahydropterin/6-carboxytetrahydropterin synthase: queD.
  7,8-Dihydroneopterin => 7,8-Dihydroxanthopterin. 7,8-Dihydroneopterin + Oxygen <=> 7,8-Dihydroxanthopterin + Formate + Glycolaldehyde (R11037, EC 1.13.11.81). Catalysed by 7,8-dihydroneopterin aldolase/epimerase/oxygenase: folB.
  7,8-Dihydroneopterin <=> 7,8-Dihydromonapterin (R11073, EC 5.1.99.8). Catalysed by 7,8-dihydroneopterin aldolase/epimerase/oxygenase: folB.
  Chorismate => 4-Amino-4-deoxychorismate. Chorismate + L-Glutamine <=> 4-Amino-4-deoxychorismate + L-Glutamate (R01716, EC 2.6.1.85). Catalysed by para-aminobenzoate synthetase component I: G6R40_10410.
  4-Amino-4-deoxychorismate => 4-Aminobenzoate. 4-Amino-4-deoxychorismate <=> 4-Aminobenzoate + Pyruvate (R05553, EC 4.1.3.38). Catalysed by 4-amino-4-deoxychorismate lyase: G6R40_10405.
